EMBL GEMs Rubrobacter radiotolerans RSPS 4: Pyrimidine metabolism
Organism: Rubrobacter radiotolerans RSPS 4
4 reactions and 5 genes.
The model file names no subsystems; reactions are grouped by the subsystem or pathway that their identifiers have in BiGG, VMH, KEGG or MetaCyc, so a group may be only a fragment of its pathway.

- DCMP + H+ + H2O ⇌ DUMP + Ammonium in the cytosol. DCMP deaminase (EC 3.5.4.12), encoded by WP_041338713.1 or WP_084263831.1.
- H2O + UTP → H+ + Phosphate + UDP in the cytosol. Nucleoside-triphosphatase (UTP) (EC 3.6.1.5), encoded by WP_051589254.1.
- H+ + IDP + Phosphoenolpyruvate → ITP + Pyruvate in the cytosol. Pyruvate kinase(5) (EC 2.7.1.40), encoded by WP_051589343.1.
- Cytosine + Alpha-D-Ribose 1-phosphate → Cytidine + Phosphate in the cytosol. Pyrimidine-nucleoside phosphorylase (cytosine) (EC 2.4.2.2), encoded by WP_051589731.1.

Genes: WP_041338713.1, WP_084263831.1, WP_051589254.1, WP_051589343.1, WP_051589731.1